One subsystem of 16bestgem Ectocarpus sp7, a genome-scale metabolic model of Ectocarpus: 4 reactions and 29 genes.

reaction | equation | compartment | EC | gene rule | PMID
D-galactose 1-epimerase | β-D-galactopyranose <-> α-D-galactopyranose | cytosol | - | (Ec_15_003040_1) or (Ec_28_002510_1) | -
ATP:D-galactose 1-phosphotransferase | α-D-galactopyranose + ATP <-> H+ + α-D-galactose 1-phosphate + ADP | cytosol | - | (Ec_04_000280_1) or (Ec_01_009320_1) or (Ec_04_004180_1) or (Ec_04_004180_1 and Ec_04_000280_1) or (Ec_07_007690_1 and Ec_07_007740_1 and Ec_07_007690_2) or (Ec_07_003260_1) or (Ec_07_007670_1 and Ec_07_007690_2 and Ec_08_005080_1 and Ec_07_007690_1 and Ec_07_007740_1 and Ec_07_005510_1 and Ec_07_007660_1) or (Ec_07_007690_1 and Ec_07_007690_2) or (Ec_07_005510_1) or (Ec_07_007760_1) or (Ec_08_005080_1) or (Ec_02_004240_1) or (Ec_07_007670_1 and Ec_07_007690_2 and Ec_07_007690_1 and Ec_07_007740_1 and Ec_07_007660_1) or (Ec_07_007780_1 and Ec_07_007670_1 and Ec_07_007760_1 and Ec_07_007690_2 and Ec_07_007690_1 and Ec_08_005080_1 and Ec_07_007740_1 and Ec_07_005510_1 and Ec_07_007660_1 and Ec_19_001880_1 and Ec_07_007750_1 and Ec_07_003260_1) or (Ec_07_007740_1) or (Ec_07_007670_1) or (Ec_10_005250_1) | -
alpha-D-Glucose 1-phosphate 1,6-phosphomutase | α-D-glucopyranose 1-phosphate <-> D-glucopyranose 6-phosphate | cytosol | - | (Ec_06_005460_1) or (Ec_01_006380_3 and Ec_01_006380_1) or (Ec_10_005030_1) or (Ec_16_004100_1) or (Ec_19_004310_1) or (Ec_17_001480_1) | -
UDPglucose 4-epimerase | UDP-α-D-glucose <-> UDP-α-D-galactose | cytosol | - | (Ec_05_006710_1) or (Ec_23_002560_1) or (Ec_06_004510_1) or (Ec_05_006710_1 and Ec_23_002560_1) | -

Genes: Ec_15_003040_1, Ec_28_002510_1, Ec_04_000280_1, Ec_01_009320_1, Ec_04_004180_1, Ec_07_007690_1, Ec_07_007740_1, Ec_07_007690_2, Ec_07_003260_1, Ec_07_007670_1, Ec_08_005080_1, Ec_07_005510_1, Ec_07_007660_1, Ec_07_007760_1, Ec_02_004240_1, Ec_07_007780_1, Ec_19_001880_1, Ec_07_007750_1, Ec_10_005250_1, Ec_06_005460_1, Ec_01_006380_3, Ec_01_006380_1, Ec_10_005030_1, Ec_16_004100_1, Ec_19_004310_1, Ec_17_001480_1, Ec_05_006710_1, Ec_23_002560_1, Ec_06_004510_1

Subsystem: D-galactose degradation I (Leloir pathway)